Exchange/demand reaction in Enterococcus faecalis B2277
Subsystem of AGORA2 Enterococcus faecalis B2277, a genome-scale metabolic model of Enterococcus faecalis B2277, version 2.01. It holds 180 reactions and 126 genes.

1. Demand for ATP, Cytosolic (DM_atp_c_)
   ATP + H2O => ADP + H+ + phosphate  (cytosol)

2. DNA replication (dreplication)
   => DNA replication  (cytosol)
   Genes: unknown gene and SOE_RS18200 and SOE_RS08300 and SOE_RS04235 and SOE_RS18335 and SOE_RS11140 and SOE_RS04255 and SOE_RS10695 and SOE_RS10780 and unknown gene and SOE_RS16240 and SOE_RS16150 and SOE_RS06770 and SOE_RS04250 and (SOE_RS09515 or SOE_RS13595 or SOE_RS07510) and SOE_RS10835 and (SOE_RS05690 or SOE_RS21065 or SOE_RS05350 or SOE_RS04265 or SOE_RS05300 or SOE_RS05430 or SOE_RS19385) and SOE_RS14855 and SOE_RS10775 and SOE_RS06775 and SOE_RS11145 and SOE_RS11300 and SOE_RS04230

3. Protein biosynthesis (pbiosynthesis)
   => Protein biosynthesis  (cytosol)
   Genes: SOE_RS14710 and SOE_RS11520 and SOE_RS18050 and SOE_RS05065 and SOE_RS04950 and SOE_RS05020 and SOE_RS18290 and SOE_RS05115 and SOE_RS04225 and SOE_RS04995 and (SOE_RS06335 or SOE_RS11730) and SOE_RS04425 and SOE_RS04985 and SOE_RS07670 and SOE_RS05105 and SOE_RS18800 and SOE_RS15945 and SOE_RS05075 and SOE_RS05095 and SOE_RS12470 and SOE_RS04990 and (SOE_RS04010 or SOE_RS04680) and SOE_RS05055 and (SOE_RS06115 or SOE_RS18675 or SOE_RS05045) and SOE_RS07140 and unknown gene and SOE_RS14840 and SOE_RS05040 and SOE_RS07925 and SOE_RS12810 and SOE_RS14635 and SOE_RS04975 and SOE_RS05005 and SOE_RS14670 and SOE_RS04280 and SOE_RS05000 and SOE_RS16985 and SOE_RS14665 and SOE_RS05070 and SOE_RS04980 and SOE_RS08095 and SOE_RS15940 and (SOE_RS16605 or SOE_RS18680 or SOE_RS06130 or SOE_RS16005) and SOE_RS06790 and SOE_RS05030 and SOE_RS05015 and SOE_RS18325 and SOE_RS04270 and SOE_RS05060 and SOE_RS18805 and SOE_RS05100 and SOE_RS08725 and SOE_RS04260 and SOE_RS05050 and SOE_RS04945 and SOE_RS05250 and SOE_RS14510 and SOE_RS08730 and SOE_RS07740 and SOE_RS06785 and SOE_RS15935 and SOE_RS05035 and SOE_RS05025 and SOE_RS12805 and SOE_RS07935 and (SOE_RS14075 or SOE_RS15770) and SOE_RS14970 and (SOE_RS06120 or SOE_RS08320 or SOE_RS05900) and SOE_RS05275 and SOE_RS09000 and SOE_RS05010 and SOE_RS06795 and SOE_RS04435 and SOE_RS10015 and SOE_RS07665 and SOE_RS18075 and SOE_RS16615

4. RNA transcription (rtranscription)
   => RNA transcription  (cytosol)
   Genes: SOE_RS12475 and SOE_RS04220 and SOE_RS09110 and unknown genes and SOE_RS09465 and SOE_RS18205 and SOE_RS09105 and SOE_RS18835 and SOE_RS05110 and SOE_RS10870 and SOE_RS10700 and SOE_RS18830

Boundary reactions, cytosol, leaves the system: 2-(Hydroxymethyl)phenol; 4-Hydroxy-benzyl alcohol; 5-deoxyribose; 5-Methylthio-D-ribose; glycolaldehyde; Hydroquinone; Sodium; teichuronic acid (GlcA + GalNac, 45 repeating unit).

Boundary reactions, cytosol, both ways: 4,5-dihydroxy-2,3-pentanedione; Produced biomass; Peptidoglycan polymer (n-1 subunits).

Boundary reactions, extracellular space, both ways: 1,5-Diaminopentane; 2-Oxobutanoate; L-dopa; 4-Aminobenzoate; 4-Amino-5-hydroxymethyl-2-methylpyrimidine; 5-Fluorouracil; 5-Methyltetrahydrofolate; 7-Aminoclonazepam; Acetate; Acetaldehyde; N-acetyl-D-glucosamine; (R)-Acetoin; Adenine; Adenosine; Adenosylcobalamin; L-alanine; L-alanyl-L-aspartate; L-alanyl-L-glutamine; L-alanyl-L-glutamate; L-alanylglycine; L-alanyl-L-histidine; L-alanyl-L-leucine; L-alanyl-L-threonine; Allantoin; 7-Amino Nitrozepam; L-arabinose; Arbutin; L-arginine; Arsenobetaine; L-asparagine; L-aspartate; Biotin; calcium(2+); Cob(I)alamin; Cob(II)alamin; Cadmium; cellobiose; L-cysteinylglycine; Chloramphenicol; Choline; Choline sulfate; Citrate; Chloride; Carbon dioxide; Co2+; L-Carnitine; cytosine; crotonobetaine; Cu2+; L-cysteine; Clonazepam; Gemcitabine; 2,2-Difluorodeoxyuridine; Dopamine; 2-deoxy-D-ribose; Ethanolamine; Ethanol; 5-Fluorocytosine; Fe2+; Fe3+; Ferrichrome; Folate; Formate; D-Fructose; D-Galactose; galactitol; D-Glucosamine; gamma-butyrobetaine; D-glucose; D-gluconate; L-glutamine; L-glutamate; Glycine; Glycyl-L-asparagine; Glycyl-L-aspartate; glycine betaine; Glycerol; Gly-Cys; Glycyl-L-glutamine; Glycyl-L-glutamate; Glycylleucine; Glycyl-L-methionine; Glycylphenylalanine; Glycylproline; Glycyl-L-tyrosine; Guanine; proton; Water; Hydrogen sulfide; Hg2+; L-histidine; Hypoxanthine; L-isoleucine; potassium; Kestose (2 fru, 1 glc inulin-type fructo-oligosaccharide); Kestopentaose (4 fru, 1 glc inulin-type fructo-oligosaccharide); Kestotetraose (3 fru, 1 glc inulin-type fructo-oligosaccharide); L-lactate; Lactulose; Lactose; L-leucine; L-lysine; L-malate; Maltose; Maltohexaose; maltotriose; D-Mannose; D-Methionine; L-methionine; L-methionyl-L-alanine; L-methionine-R-sulfoxide; L-Methionine Sulfoxide; magnesium; Mn2+; D-Mannitol; Menaquinone 7; Menaquinone 8; Sodium; Nicotinate; Nitrosochloramphenicol; Ammonium; NMN; Nitrite; Nitrate; Nitrazepam, Benzalin, Neozepam; O2; Ornithine; Lead; L-phenylalanine; Protoheme; hydrogenphosphate; (R)-Pantothenate; Diphosphate; L-proline; Putrescine; Pyridoxamine; Pyridoxal; Pyridoxine; Pyruvate; Ubiquinone-8; R406; R788 (Fostamatinib); D-ribose; Riboflavin; Salicin; D-glucitol; L-serine; sulfate; Spermidine; Succinate.

Boundary reactions, extracellular space, both ways: Sucrose; 5,6,7,8-Tetrahydrofolate; Thiamin; L-threonine; trimethylamine; Trimethylamine N-oxide; Trehalose; L-tryptophan; Tyramine; L-tyrosine; uracil; Urea; L-valine; Xanthine; Zinc.

Genes: SOE_RS18200, SOE_RS08300, SOE_RS04235, SOE_RS18335, SOE_RS11140, SOE_RS04255, SOE_RS10695, SOE_RS10780, SOE_RS16240, SOE_RS16150, SOE_RS06770, SOE_RS04250, SOE_RS09515, SOE_RS13595, SOE_RS07510, SOE_RS10835, SOE_RS05690, SOE_RS21065, SOE_RS05350, SOE_RS04265, SOE_RS05300, SOE_RS05430, SOE_RS19385, SOE_RS14855, SOE_RS10775, SOE_RS06775, SOE_RS11145, SOE_RS11300, SOE_RS04230, SOE_RS14710, SOE_RS11520, SOE_RS18050, SOE_RS05065, SOE_RS04950, SOE_RS05020, SOE_RS18290, SOE_RS05115, SOE_RS04225, SOE_RS04995, SOE_RS06335, SOE_RS11730, SOE_RS04425, SOE_RS04985, SOE_RS07670, SOE_RS05105, SOE_RS18800, SOE_RS15945, SOE_RS05075, SOE_RS05095, SOE_RS12470, SOE_RS04990, SOE_RS04010, SOE_RS04680, SOE_RS05055, SOE_RS06115, SOE_RS18675, SOE_RS05045, SOE_RS07140, SOE_RS14840, SOE_RS05040, SOE_RS07925, SOE_RS12810, SOE_RS14635, SOE_RS04975, SOE_RS05005, SOE_RS14670, SOE_RS04280, SOE_RS05000, SOE_RS16985, SOE_RS14665, SOE_RS05070, SOE_RS04980, SOE_RS08095, SOE_RS15940, SOE_RS16605, SOE_RS18680, SOE_RS06130, SOE_RS16005, SOE_RS06790, SOE_RS05030, SOE_RS05015, SOE_RS18325, SOE_RS04270, SOE_RS05060, SOE_RS18805, SOE_RS05100, SOE_RS08725, SOE_RS04260, SOE_RS05050, SOE_RS04945, SOE_RS05250, SOE_RS14510, SOE_RS08730, SOE_RS07740, SOE_RS06785, SOE_RS15935, SOE_RS05035, SOE_RS05025, SOE_RS12805, SOE_RS07935, SOE_RS14075, SOE_RS15770, SOE_RS14970, SOE_RS06120, SOE_RS08320, SOE_RS05900, SOE_RS05275, SOE_RS09000, SOE_RS05010, SOE_RS06795, SOE_RS04435, SOE_RS10015, SOE_RS07665, SOE_RS18075, SOE_RS16615, SOE_RS12475, SOE_RS04220, SOE_RS09110, SOE_RS09465, SOE_RS18205, SOE_RS09105, SOE_RS18835, SOE_RS05110, SOE_RS10870, SOE_RS10700, SOE_RS18830